A KEGG organism pathway
Organism: Neisseria gonorrhoeae FA 1090 (Prokaryotes > Bacteria > Betaproteobacteria > Neisseria)
Genes are placed on KEGG's reference pathway by orthology. The organism may not use every step.

## Reactions
- L-Asparagine => L-Aspartate. L-Asparagine + H2O <=> L-Aspartate + Ammonia (R00485, EC 3.5.1.1). Catalysed by L-asparaginase: NGO_1339.
- Glycine <=> L-Serine. 5,10-Methylenetetrahydrofolate + Glycine + H2O <=> Tetrahydrofolate + L-Serine (R00945, EC 2.1.2.1). Catalysed by glycine hydroxymethyltransferase: glyA (NGO_0866).

This pathway is Cyanoamino acid metabolism - Neisseria gonorrhoeae FA 1090.
KEGG pathway ngo00460
Class: Metabolism > Metabolism of other amino acids
